A KEGG organism pathway
Organism: Paenibacillus xylanexedens (Prokaryotes > Bacteria > Bacilli > Paenibacillus) (part 3 of 3)
Derived from the reference map by orthology, which does not show that the pathway is active here.

Further reactions
* sn-Glycerol 3-phosphate <=> Glycerone phosphate. sn-Glycerol 3-phosphate + NAD+ <=> Glycerone phosphate + NADH + H+ (R00842, EC 1.1.1.94). Catalysed by glycerol-3-phosphate dehydrogenase (NAD(P)+): BS614_22640.
* sn-Glycerol 3-phosphate <=> Glycerone phosphate. sn-Glycerol 3-phosphate + NADP+ <=> Glycerone phosphate + NADPH + H+ (R00844, EC 1.1.1.94). Catalysed by glycerol-3-phosphate dehydrogenase (NAD(P)+): BS614_22640.
* sn-Glycerol 3-phosphate <=> Glycerone phosphate. sn-Glycerol 3-phosphate + FAD <=> Glycerone phosphate + FADH2 (R00848, EC 1.1.5.3). Catalysed by glycerol-3-phosphate dehydrogenase: BS614_01180.
* sn-Glycerol 3-phosphate <=> 1-Acyl-sn-glycerol 3-phosphate. Acyl phosphate + sn-Glycerol 3-phosphate <=> 1-Acyl-sn-glycerol 3-phosphate + Orthophosphate (R12241, EC 2.3.1.275). Catalysed by acyl phosphate:glycerol-3-phosphate acyltransferase: BS614_22645.
* D-Ribulose 5-phosphate <=> D-Xylulose 5-phosphate (R01529, EC 5.1.3.1). Catalysed by ribulose-phosphate 3-epimerase: BS614_23645.
* 2-Polyprenyl-6-methoxy-1,4-benzoquinone <=> 2-Polyprenyl-3-methyl-6-methoxy-1,4-benzoquinone. 2-Polyprenyl-6-methoxy-1,4-benzoquinone + S-Adenosyl-L-methionine <=> 2-Polyprenyl-3-methyl-6-methoxy-1,4-benzoquinone + S-Adenosyl-L-homocysteine (R08774). Catalysed by demethylmenaquinone methyltransferase / 2-methoxy-6-polyprenyl-1,4-benzoquinol methylase: BS614_22570.
* D-Fructose 6-phosphate <=> D-Fructose 1,6-bisphosphate. ATP + D-Fructose 6-phosphate <=> ADP + D-Fructose 1,6-bisphosphate (R00756, EC 2.7.1.11). Catalysed by 6-phosphofructokinase 1: BS614_14080.
* D-Fructose 1,6-bisphosphate <=> Glycerone phosphate + D-Glyceraldehyde 3-phosphate (R01068, EC 4.1.2.13). Catalysed by fructose-bisphosphate aldolase, class II: BS614_03635, BS614_05955.
* D-Glyceraldehyde 3-phosphate <=> Glycerone phosphate (R01015, EC 5.3.1.1). Catalysed by triosephosphate isomerase (TIM): BS614_03945.
* D-Glyceraldehyde 3-phosphate <=> 3-Phospho-D-glyceroyl phosphate. D-Glyceraldehyde 3-phosphate + Orthophosphate + NAD+ <=> 3-Phospho-D-glyceroyl phosphate + NADH + H+ (R01061, EC 1.2.1.12). Catalysed by glyceraldehyde 3-phosphate dehydrogenase (phosphorylating): BS614_03935.
* D-Glyceraldehyde 3-phosphate + D-Fructose 6-phosphate <=> D-Erythrose 4-phosphate + D-Xylulose 5-phosphate. D-Fructose 6-phosphate + D-Glyceraldehyde 3-phosphate <=> D-Erythrose 4-phosphate + D-Xylulose 5-phosphate (R01067, EC 2.2.1.1). Catalysed by transketolase: BS614_11070.
* D-Glyceraldehyde 3-phosphate + Sedoheptulose 7-phosphate <=> D-Xylulose 5-phosphate + D-Ribose 5-phosphate. Sedoheptulose 7-phosphate + D-Glyceraldehyde 3-phosphate <=> D-Ribose 5-phosphate + D-Xylulose 5-phosphate (R01641, EC 2.2.1.1). Catalysed by transketolase: BS614_11070.
* D-Ribose 5-phosphate <=> 5-Phospho-alpha-D-ribose 1-diphosphate. ATP + D-Ribose 5-phosphate <=> AMP + 5-Phospho-alpha-D-ribose 1-diphosphate (R01049, EC 2.7.6.1). Catalysed by ribose-phosphate pyrophosphokinase: BS614_03225, BS614_03830.
* D-Glyceraldehyde 3-phosphate + Sedoheptulose 7-phosphate <=> D-Erythrose 4-phosphate + D-Fructose 6-phosphate. Sedoheptulose 7-phosphate + D-Glyceraldehyde 3-phosphate <=> D-Erythrose 4-phosphate + D-Fructose 6-phosphate (R08575, EC 2.2.1.2). Catalysed by transaldolase: BS614_21800, BS614_28630.
* D-Fructose 6-phosphate <=> D-Fructose 1,6-bisphosphate. D-Fructose 1,6-bisphosphate + H2O <=> D-Fructose 6-phosphate + Orthophosphate (R00762, EC 3.1.3.11). Catalysed by fructose-1,6-bisphosphatase II: BS614_20685; fructose-1,6-bisphosphatase III: BS614_19960.
* L-2-Aminoadipate <=> 2-Oxoadipate. L-2-Aminoadipate + 2-Oxoglutarate <=> 2-Oxoadipate + L-Glutamate (R01939, EC 2.6.1.39). Catalysed by 2-aminoadipate transaminase: BS614_13080, BS614_18020, BS614_24670.
* 2-Oxoadipate <=> Glutaryl-CoA. 2-Oxoadipate + CoA + NAD+ <=> Glutaryl-CoA + CO2 + NADH + H+ (R01933, EC 1.2.1.-). Catalysed by dihydrolipoyl dehydrogenase: BS614_07805, BS614_21175, BS614_22950; 2-oxoglutarate dehydrogenase E2 component (dihydrolipoamide succinyltransferase): BS614_12570.
* Indole <=> L-Tryptophan. L-Serine + Indole <=> L-Tryptophan + H2O (R00674, EC 4.2.1.20). Catalysed by tryptophan synthase alpha chain: BS614_22500; tryptophan synthase beta chain: BS614_22505.
* S-Adenosyl-L-methionine <=> S-Adenosylmethioninamine. S-Adenosyl-L-methionine + H+ <=> S-Adenosylmethioninamine + CO2 (R00178, EC 4.1.1.50). Catalysed by S-adenosylmethionine decarboxylase: BS614_11450, BS614_27420.
* meso-2,6-Diaminoheptanedioate <=> L-2-Amino-6-oxoheptanedioate. meso-2,6-Diaminoheptanedioate + NADP+ + H2O <=> L-2-Amino-6-oxoheptanedioate + Ammonia + NADPH + H+ (R02755, EC 1.4.1.16). Catalysed by diaminopimelate dehydrogenase: BS614_25935.
* L-Arginine <=> Urea + L-Ornithine. L-Arginine + H2O <=> L-Ornithine + Urea (R00551, EC 3.5.3.1). Catalysed by arginase: BS614_05075, BS614_18250.
* L-Arginine <=> Agmatine. L-Arginine <=> Agmatine + CO2 (R00566, EC 4.1.1.19). Catalysed by arginine decarboxylase: BS614_23920.
* Agmatine <=> Putrescine. Agmatine + H2O <=> Putrescine + Urea (R01157, EC 3.5.3.11). Catalysed by agmatinase: BS614_03575.
* Agmatine <=> N1-[(S)-3-amino-3-carboxypropyl]agmatine. N1-[(S)-3-amino-3-carboxypropyl]agmatine + NADP+ + H2O <=> Agmatine + L-Aspartate 4-semialdehyde + NADPH + H+ (R13291, EC 1.5.1.55). Catalysed by carboxyaminopropylagmatine dehydrogenase: BS614_18405.
* N1-[(S)-3-amino-3-carboxypropyl]agmatine <=> N1-(3-Aminopropyl)agmatine. N1-[(S)-3-amino-3-carboxypropyl]agmatine <=> N1-(3-Aminopropyl)agmatine + CO2 (R13284, EC 4.1.1.127). Catalysed by carboxyaminopropylagmatine decarboxylase: BS614_18410.
* Prephenate <=> 3-(4-Hydroxyphenyl)pyruvate. Prephenate + NAD+ <=> 3-(4-Hydroxyphenyl)pyruvate + CO2 + NADH + H+ (R01728, EC 1.3.1.12). Catalysed by prephenate dehydrogenase: BS614_22490.
* Isocitrate <=> Oxalosuccinate. Isocitrate + NADP+ <=> Oxalosuccinate + NADPH + H+ (R01899, EC 1.1.1.42). Catalysed by isocitrate dehydrogenase: BS614_13530.
* Oxalosuccinate <=> 2-Oxoglutarate. Oxalosuccinate <=> 2-Oxoglutarate + CO2 (R00268, EC 1.1.1.42). Catalysed by isocitrate dehydrogenase: BS614_13530.
* (S)-Malate <=> Oxaloacetate. (S)-Malate + Quinone <=> Oxaloacetate + Hydroquinone (R00361, EC 1.1.5.4). Catalysed by malate dehydrogenase (quinone): BS614_02480.
* (S)-Malate <=> Fumarate. (S)-Malate <=> Fumarate + H2O (R01082, EC 4.2.1.2). Catalysed by fumarate hydratase, class II: BS614_20810.
* D-Glucose 1-phosphate <=> alpha-D-Glucose 6-phosphate (R00959, EC 5.4.2.2). Catalysed by phosphoglucomutase: BS614_00140.
* alpha-D-Glucose 6-phosphate <=> beta-D-Glucose 6-phosphate (R02739, EC 5.3.1.9). Catalysed by glucose-6-phosphate isomerase: BS614_11080.
* beta-D-Glucose 6-phosphate <=> D-Glucono-1,5-lactone 6-phosphate. beta-D-Glucose 6-phosphate + NADP+ <=> D-Glucono-1,5-lactone 6-phosphate + NADPH + H+ (R02736, EC 1.1.1.363, 1.1.1.49). Catalysed by glucose-6-phosphate 1-dehydrogenase: BS614_21805, BS614_28640, BS614_28840.
* D-Glucono-1,5-lactone 6-phosphate <=> 6-Phospho-D-gluconate. D-Glucono-1,5-lactone 6-phosphate + H2O <=> 6-Phospho-D-gluconate (R02035, EC 3.1.1.31). Catalysed by 6-phosphogluconolactonase: BS614_06145, BS614_16290.
* 6-Phospho-D-gluconate <=> D-Ribulose 5-phosphate. 6-Phospho-D-gluconate + NADP+ <=> D-Ribulose 5-phosphate + CO2 + NADPH + H+ (R01528, EC 1.1.1.44). Catalysed by 6-phosphogluconate dehydrogenase: BS614_21795, BS614_23905, BS614_28635.
* 6-Phospho-D-gluconate <=> D-Ribulose 5-phosphate. 6-Phospho-D-gluconate + NAD+ <=> D-Ribulose 5-phosphate + CO2 + NADH + H+ (R10221, EC 1.1.1.343). Catalysed by 6-phosphogluconate dehydrogenase: BS614_21795, BS614_23905, BS614_28635.
* beta-D-Glucose 6-phosphate <=> D-Glucono-1,5-lactone 6-phosphate. beta-D-Glucose 6-phosphate + NAD+ <=> D-Glucono-1,5-lactone 6-phosphate + NADH + H+ (R10907, EC 1.1.1.363). Catalysed by glucose-6-phosphate 1-dehydrogenase: BS614_21805, BS614_28640, BS614_28840.
* alpha-D-Glucose 6-phosphate <=> beta-D-Fructose 6-phosphate (R02740, EC 5.3.1.9). Catalysed by glucose-6-phosphate isomerase: BS614_11080.
* alpha-D-Glucose 6-phosphate <=> D-Fructose 6-phosphate (R13199, EC 5.3.1.9). Catalysed by glucose-6-phosphate isomerase: BS614_11080.
* D-Glucose 1-phosphate <=> D-Glucose 6-phosphate (R08639, EC 5.4.2.2). Catalysed by phosphoglucomutase: BS614_00140.
* D-Glucose 6-phosphate <=> D-Glucose. ATP + D-Glucose <=> ADP + D-Glucose 6-phosphate (R00299, EC 2.7.1.2). Catalysed by glucokinase: BS614_03885.
* D-Gluconic acid <=> 6-Phospho-D-gluconate. ATP + D-Gluconic acid <=> ADP + 6-Phospho-D-gluconate (R01737, EC 2.7.1.12). Catalysed by gluconokinase: BS614_01215, BS614_03015.
* D-Glucose 6-phosphate <=> D-Fructose 6-phosphate (R00771, EC 5.3.1.9). Catalysed by glucose-6-phosphate isomerase: BS614_11080.
* 1D-myo-Inositol 3-phosphate <=> myo-Inositol. 1D-myo-Inositol 3-phosphate + H2O <=> myo-Inositol + Orthophosphate (R01187, EC 3.1.3.25). Catalysed by myo-inositol-1(or 4)-monophosphatase: BS614_07040, BS614_15785.
* myo-Inositol <=> 2,4,6/3,5-Pentahydroxycyclohexanone. myo-Inositol + NAD+ <=> 2,4,6/3,5-Pentahydroxycyclohexanone + NADH + H+ (R01183, EC 1.1.1.18). Catalysed by myo-inositol 2-dehydrogenase / D-chiro-inositol 1-dehydrogenase: BS614_04950.
* Starch <=> D-Glucose 1-phosphate. Starch + Orthophosphate <=> Amylose + D-Glucose 1-phosphate (R02111, EC 2.4.1.1). Catalysed by glycogen phosphorylase: BS614_16600; pullulanase: BS614_26690, BS614_26695.
* Starch <=> Maltose + Dextrin. Starch <=> Dextrin + Maltose (R02112, EC 3.2.1.1, 3.2.1.133). Catalysed by alpha-amylase: BS614_01085; cyclomaltodextrinase / maltogenic alpha-amylase / neopullulanase: BS614_06015, BS614_08650, BS614_21095.
* Maltodextrin <=> Maltose. Maltodextrin + H2O <=> Maltose (R11262, EC 3.2.1.1, 3.2.1.133). Catalysed by alpha-amylase: BS614_01085; cyclomaltodextrinase / maltogenic alpha-amylase / neopullulanase: BS614_06015, BS614_08650, BS614_21095.
* L-Homoserine <=> O-Succinyl-L-homoserine. Succinyl-CoA + L-Homoserine <=> CoA + O-Succinyl-L-homoserine (R01777, EC 2.3.1.46). Catalysed by homoserine O-acetyltransferase/O-succinyltransferase: BS614_18925, BS614_19945; homoserine O-succinyltransferase/O-acetyltransferase: BS614_12900.
* O-Succinyl-L-homoserine <=> Succinate + L-Cystathionine. O-Succinyl-L-homoserine + L-Cysteine <=> L-Cystathionine + Succinate (R03260, EC 2.5.1.48). Catalysed by cystathionine gamma-synthase: BS614_12905.
* Succinate <=> Succinyl-CoA. ATP + Succinate + CoA <=> ADP + Orthophosphate + Succinyl-CoA (R00405, EC 6.2.1.5). Catalysed by succinyl-CoA synthetase alpha subunit: BS614_14950; succinyl-CoA synthetase beta subunit: BS614_14945.
* Succinate <=> Fumarate. Quinone + Succinate <=> Hydroquinone + Fumarate (R02164, EC 1.3.5.1). Catalysed by succinate dehydrogenase flavoprotein subunit: BS614_28105; succinate dehydrogenase iron-sulfur subunit: BS614_28100; succinate dehydrogenase cytochrome b subunit: BS614_28110.
* L-Threonine <=> Glycine. L-Threonine <=> Glycine + Acetaldehyde (R00751, EC 4.1.2.48). Catalysed by threonine aldolase: BS614_17950.
* L-Threonine <=> 2-Oxobutanoate. L-Threonine <=> 2-Oxobutanoate + Ammonia (R00996, EC 4.3.1.19). Catalysed by threonine dehydratase: BS614_07360.
* Fe-coproporphyrin III <=> Coproporphyrin III. Fe-coproporphyrin III + 2 H+ <=> Coproporphyrin III + Fe2+ (R11329, EC 4.99.1.9). Catalysed by protoporphyrin/coproporphyrin ferrochelatase: BS614_13960.
* Aminofructose 6-phosphate <=> Iminoerythrose 4-phosphate. Aminofructose 6-phosphate + D-Ribose 5-phosphate <=> Iminoerythrose 4-phosphate + Sedoheptulose 7-phosphate (R06590, EC 2.2.1.1). Catalysed by transketolase: BS614_11070.
* 4,4'-Diaponeurosporene <=> 4,4'-Diaponeurosporenic acid. 4,4'-Diaponeurosporene + 3 Reduced acceptor + 3 Oxygen <=> 4,4'-Diaponeurosporenic acid + 3 Acceptor + 4 H2O (R07654). Catalysed by diapolycopene oxygenase: BS614_00330.
* 4,4'-Diaponeurosporene <=> 4,4'-Diapolycopene. 4,4'-Diaponeurosporene + FAD <=> 4,4'-Diapolycopene + FADH2 (R09746, EC 1.3.8.2). Catalysed by 4,4'-diapophytoene desaturase: BS614_00360.
* 4,4'-Diapolycopene <=> 4,4'-Diapolycopenedial. 4,4'-Diapolycopene + 4 Reduced acceptor + 4 Oxygen <=> 4,4'-Diapolycopenedial + 4 Acceptor + 6 H2O (R09671, EC 1.14.99.44). Catalysed by diapolycopene oxygenase: BS614_00330.
* AMP <=> ADP. ATP + AMP <=> 2 ADP (R00127, EC 2.7.4.3). Catalysed by adenylate kinase: BS614_30175.
* IMP <=> 1-(5'-Phosphoribosyl)-5-formamido-4-imidazolecarboxamide. IMP + H2O <=> 1-(5'-Phosphoribosyl)-5-formamido-4-imidazolecarboxamide (R01127, EC 3.5.4.10). Catalysed by phosphoribosylaminoimidazolecarboxamide formyltransferase / IMP cyclohydrolase: BS614_07320.
* IMP <=> Xanthosine 5'-phosphate. IMP + NAD+ + H2O <=> Xanthosine 5'-phosphate + NADH + H+ (R01130, EC 1.1.1.205). Catalysed by IMP dehydrogenase: BS614_03445.
* Xanthosine 5'-phosphate <=> Xanthine. Xanthosine 5'-phosphate + Diphosphate <=> Xanthine + 5-Phospho-alpha-D-ribose 1-diphosphate (R02142, EC 2.4.2.22, 2.4.2.8). Catalysed by hypoxanthine phosphoribosyltransferase: BS614_03320; xanthine phosphoribosyltransferase: BS614_06575, BS614_14250.
* Xanthosine 5'-phosphate <=> Xanthosine. Xanthosine 5'-phosphate + H2O <=> Xanthosine + Orthophosphate (R02719, EC 3.1.3.5). Catalysed by 5'-nucleotidase: BS614_02655; 5'-nucleotidase / UDP-sugar diphosphatase: BS614_09975.
* Xanthosine <=> Xanthine. Xanthosine + Orthophosphate <=> Xanthine + alpha-D-Ribose 1-phosphate (R02297, EC 2.4.2.1). Catalysed by purine-nucleoside phosphorylase: BS614_10575, BS614_22890, BS614_26400; purine-nucleoside phosphorylase: BS614_20540; purine/pyrimidine-nucleoside phosphorylase: BS614_11075.
* L-Asparagine <=> L-Aspartate. L-Asparagine + H2O <=> L-Aspartate + Ammonia (R00485, EC 3.5.1.1). Catalysed by L-asparaginase: BS614_13940.
* Sulfate <=> Adenylyl sulfate. ATP + Sulfate <=> Diphosphate + Adenylyl sulfate (R00529, EC 2.7.7.4). Catalysed by sulfate adenylyltransferase: BS614_30110.
* L-Asparagine <=> L-Aspartate. ATP + L-Aspartate + L-Glutamine + H2O <=> AMP + Diphosphate + L-Asparagine + L-Glutamate (R00578, EC 6.3.5.4). Catalysed by asparagine synthase (glutamine-hydrolysing): BS614_13155, BS614_26190, BS614_27525.
* (S)-Lactate <=> Pyruvate. (S)-Lactate + NAD+ <=> Pyruvate + NADH + H+ (R00703, EC 1.1.1.27). Catalysed by L-lactate dehydrogenase: BS614_06050, BS614_20945.
* Ethanol <=> Acetaldehyde. Ethanol + NADP+ <=> Acetaldehyde + NADPH + H+ (R00746, EC 1.1.1.2). Catalysed by alcohol dehydrogenase (NADP+): BS614_18305.
* Ethanol <=> Acetaldehyde. Ethanol + NAD+ <=> Acetaldehyde + NADH + H+ (R00754, EC 1.1.1.1). Catalysed by S-(hydroxymethyl)glutathione dehydrogenase / alcohol dehydrogenase: BS614_13780; acetaldehyde dehydrogenase / alcohol dehydrogenase: BS614_23275.
* 5-Phosphoribosylamine <=> 5-Phospho-alpha-D-ribose 1-diphosphate. 5-Phosphoribosylamine + Diphosphate + L-Glutamate <=> L-Glutamine + 5-Phospho-alpha-D-ribose 1-diphosphate + H2O (R01072, EC 2.4.2.14). Catalysed by amidophosphoribosyltransferase: BS614_07305.
* L-Leucine <=> 4-Methyl-2-oxopentanoate. L-Leucine + H2O + NAD+ <=> 4-Methyl-2-oxopentanoate + Ammonia + NADH + H+ (R01088, EC 1.4.1.9). Catalysed by leucine dehydrogenase: BS614_01600, BS614_05430.
* L-Leucine <=> 4-Methyl-2-oxopentanoate. L-Leucine + 2-Oxoglutarate <=> 4-Methyl-2-oxopentanoate + L-Glutamate (R01090, EC 2.6.1.42). Catalysed by branched-chain amino acid aminotransferase: BS614_27240.
* Butanoyl-CoA <=> Crotonoyl-CoA. Butanoyl-CoA + NAD+ <=> Crotonoyl-CoA + NADH + H+ (R01171, EC 1.3.1.44). Catalysed by enoyl-[acyl-carrier protein] reductase / trans-2-enoyl-CoA reductase (NAD+): BS614_26610.
* Butanoyl-CoA <=> Crotonoyl-CoA. Butanoyl-CoA + FAD <=> FADH2 + Crotonoyl-CoA (R01175, EC 1.3.8.7). Catalysed by acyl-CoA dehydrogenase: BS614_06295.
* alpha-D-Glucose <=> beta-D-Glucose (R01602, EC 5.1.3.3). Catalysed by aldose 1-epimerase: BS614_20815, BS614_28555.
* beta-D-Glucose <=> beta-D-Glucose 6-phosphate. ATP + beta-D-Glucose <=> ADP + beta-D-Glucose 6-phosphate (R01600, EC 2.7.1.2). Catalysed by glucokinase: BS614_03885.
* Apo-[acyl-carrier protein] <=> Acyl-carrier protein. CoA + Apo-[acyl-carrier protein] <=> Adenosine 3',5'-bisphosphate + Acyl-carrier protein (R01625, EC 2.7.8.7). Catalysed by holo-[acyl-carrier protein] synthase: BS614_06895.
* alpha-D-Glucose <=> alpha-D-Glucose 6-phosphate. ATP + alpha-D-Glucose <=> ADP + alpha-D-Glucose 6-phosphate (R01786, EC 2.7.1.2). Catalysed by glucokinase: BS614_03885.
* N-Acetylornithine <=> N-Acetyl-L-glutamate 5-semialdehyde. N-Acetylornithine + 2-Oxoglutarate <=> N-Acetyl-L-glutamate 5-semialdehyde + L-Glutamate (R02283, EC 2.6.1.11). Catalysed by acetylornithine/N-succinyldiaminopimelate aminotransferase: BS614_30670.
* Prunasin <=> Mandelonitrile. Prunasin + H2O <=> Mandelonitrile + D-Glucose (R02558, EC 3.2.1.21). Catalysed by beta-glucosidase: BS614_00830, BS614_04545, BS614_13055, BS614_14535, BS614_20170, BS614_28170, BS614_28760, BS614_28765; beta-glucosidase: BS614_28745, BS614_29420.
* (R,R)-Butane-2,3-diol <=> (R)-Acetoin. (R,R)-Butane-2,3-diol + NAD+ <=> (R)-Acetoin + NADH + H+ (R02946, EC 1.1.1.4). Catalysed by (R,R)-butanediol dehydrogenase / meso-butanediol dehydrogenase / diacetyl reductase: BS614_08545, BS614_17010.
* Prunasin <=> Amygdalin. Prunasin + D-Glucose <=> Amygdalin + H2O (R02985, EC 3.2.1.21). Catalysed by beta-glucosidase: BS614_00830, BS614_04545, BS614_13055, BS614_14535, BS614_20170, BS614_28170, BS614_28760, BS614_28765; beta-glucosidase: BS614_28745, BS614_29420.
* (S)-2-Methylbutanoyl-CoA <=> 2-Methylbut-2-enoyl-CoA. (S)-2-Methylbutanoyl-CoA + Acceptor <=> 2-Methylbut-2-enoyl-CoA + Reduced acceptor (R03172, EC 1.3.8.7). Catalysed by acyl-CoA dehydrogenase: BS614_06295.
* Links (S)-2-Methylbutanoyl-CoA and CoA. (S)-2-Methylbutanoyl-CoA + Enzyme N6-(dihydrolipoyl)lysine <=> CoA + [Dihydrolipoyllysine-residue (2-methylpropanoyl)transferase] S-(2-methylbutanoyl)dihydrolipoyllysine (R03174, EC 2.3.1.168). Catalysed by 2-oxoisovalerate dehydrogenase E2 component (dihydrolipoyl transacylase): BS614_22935.
* 5-Phosphoribosylamine <=> 5'-Phosphoribosylglycinamide. ATP + 5-Phosphoribosylamine + Glycine <=> ADP + Orthophosphate + 5'-Phosphoribosylglycinamide (R04144, EC 6.3.4.13). Catalysed by phosphoribosylamine---glycine ligase: BS614_07325.
* 5'-Phosphoribosylglycinamide <=> 5'-Phosphoribosyl-N-formylglycinamide. 10-Formyltetrahydrofolate + 5'-Phosphoribosylglycinamide <=> Tetrahydrofolate + 5'-Phosphoribosyl-N-formylglycinamide (R04325, EC 2.1.2.2). Catalysed by phosphoribosylglycinamide formyltransferase 1: BS614_07315.
* 5'-Phosphoribosyl-N-formylglycinamide <=> 2-(Formamido)-N1-(5'-phosphoribosyl)acetamidine. ATP + 5'-Phosphoribosyl-N-formylglycinamide + L-Glutamine + H2O <=> ADP + Orthophosphate + 2-(Formamido)-N1-(5'-phosphoribosyl)acetamidine + L-Glutamate (R04463, EC 6.3.5.3). Catalysed by phosphoribosylformylglycinamidine synthase subunit PurS: BS614_07290; phosphoribosylformylglycinamidine synthase subunit PurQ / glutaminase: BS614_07295; phosphoribosylformylglycinamidine synthase subunit PurL: BS614_07300.
* 2-(Formamido)-N1-(5'-phosphoribosyl)acetamidine <=> Aminoimidazole ribotide. ATP + 2-(Formamido)-N1-(5'-phosphoribosyl)acetamidine <=> ADP + Orthophosphate + Aminoimidazole ribotide (R04208, EC 6.3.3.1). Catalysed by phosphoribosylformylglycinamidine cyclo-ligase: BS614_07310.
* Aminoimidazole ribotide <=> 5-Carboxyamino-1-(5-phospho-D-ribosyl)imidazole. ATP + Aminoimidazole ribotide + HCO3- <=> ADP + Orthophosphate + 5-Carboxyamino-1-(5-phospho-D-ribosyl)imidazole (R07404, EC 6.3.4.18). Catalysed by 5-(carboxyamino)imidazole ribonucleotide synthase: BS614_07270.
* 5-Carboxyamino-1-(5-phospho-D-ribosyl)imidazole <=> 1-(5-Phospho-D-ribosyl)-5-amino-4-imidazolecarboxylate (R07405, EC 5.4.99.18). Catalysed by 5-(carboxyamino)imidazole ribonucleotide mutase: BS614_07265.
* 1-(5-Phospho-D-ribosyl)-5-amino-4-imidazolecarboxylate <=> 1-(5'-Phosphoribosyl)-5-amino-4-(N-succinocarboxamide)-imidazole. ATP + 1-(5-Phospho-D-ribosyl)-5-amino-4-imidazolecarboxylate + L-Aspartate <=> ADP + Orthophosphate + 1-(5'-Phosphoribosyl)-5-amino-4-(N-succinocarboxamide)-imidazole (R04591, EC 6.3.2.6). Catalysed by phosphoribosylaminoimidazole-succinocarboxamide synthase: BS614_07280.
* 1-(5'-Phosphoribosyl)-5-amino-4-(N-succinocarboxamide)-imidazole <=> 1-(5'-Phosphoribosyl)-5-amino-4-imidazolecarboxamide. 1-(5'-Phosphoribosyl)-5-amino-4-(N-succinocarboxamide)-imidazole <=> Fumarate + 1-(5'-Phosphoribosyl)-5-amino-4-imidazolecarboxamide (R04559, EC 4.3.2.2). Catalysed by adenylosuccinate lyase: BS614_07275.
* 1-(5'-Phosphoribosyl)-5-amino-4-imidazolecarboxamide <=> 1-(5'-Phosphoribosyl)-5-formamido-4-imidazolecarboxamide. 10-Formyltetrahydrofolate + 1-(5'-Phosphoribosyl)-5-amino-4-imidazolecarboxamide <=> Tetrahydrofolate + 1-(5'-Phosphoribosyl)-5-formamido-4-imidazolecarboxamide (R04560, EC 2.1.2.3). Catalysed by phosphoribosylaminoimidazolecarboxamide formyltransferase / IMP cyclohydrolase: BS614_07320.
* 5'-Phosphoribosylglycinamide <=> 5'-Phosphoribosyl-N-formylglycinamide. Formate + ATP + 5'-Phosphoribosylglycinamide <=> ADP + Orthophosphate + 5'-Phosphoribosyl-N-formylglycinamide (R06974, EC 6.3.1.21). Catalysed by phosphoribosylglycinamide formyltransferase 2: BS614_22150.
* 2-Octaprenyl-6-methoxy-1,4-benzoquinone <=> 2-Octaprenyl-3-methyl-6-methoxy-1,4-benzoquinone. 2-Octaprenyl-6-methoxy-1,4-benzoquinone + S-Adenosyl-L-methionine <=> 2-Octaprenyl-3-methyl-6-methoxy-1,4-benzoquinone + S-Adenosyl-L-homocysteine (R04990). Catalysed by demethylmenaquinone methyltransferase / 2-methoxy-6-polyprenyl-1,4-benzoquinol methylase: BS614_22570.
* meso-2,3-Butanediol <=> (S)-Acetoin. meso-2,3-Butanediol + NAD+ <=> (S)-Acetoin + NADH + H+ (R10504, EC 1.1.1.-). Catalysed by (R,R)-butanediol dehydrogenase / meso-butanediol dehydrogenase / diacetyl reductase: BS614_08545, BS614_17010.
* Links Sinigrin and Sinigrin-6-phosphate. Sinigrin + Protein N(pi)-phospho-L-histidine <=> Sinigrin-6-phosphate + Protein histidine (R13791, EC 2.7.1.-). Catalysed by beta-glucoside PTS system EIICBA component: BS614_04745, BS614_08200, BS614_17340, BS614_19700, BS614_21715, BS614_21720, BS614_21775, BS614_22235, BS614_25785.
* UDP-glucose <=> D-Glucose 1-phosphate. UTP + D-Glucose 1-phosphate <=> Diphosphate + UDP-glucose (R00289, EC 2.7.7.9). Catalysed by UTP--glucose-1-phosphate uridylyltransferase: BS614_10300, BS614_17430, BS614_30515.
* D-Fructose <=> D-Fructose 6-phosphate. ATP + D-Fructose <=> ADP + D-Fructose 6-phosphate (R00760, EC 2.7.1.4). Catalysed by fructokinase: BS614_12885, BS614_26370.
* Sucrose <=> D-Fructose. Sucrose + H2O <=> D-Fructose + D-Glucose (R00801, EC 3.2.1.20, 3.2.1.26). Catalysed by alpha-glucosidase: BS614_19655; beta-fructofuranosidase: BS614_17305, BS614_29625.
* (S)-3-Methyl-2-oxopentanoic acid + Enzyme N6-(lipoyl)lysine <=> [Dihydrolipoyllysine-residue (2-methylpropanoyl)transferase] S-(2-methylbutanoyl)dihydrolipoyllysine + CO2 (R04225, EC 1.2.4.4). Catalysed by 2-oxoisovalerate dehydrogenase E1 component subunit alpha: BS614_22945; 2-oxoisovalerate dehydrogenase E1 component subunit beta: BS614_22940.
* Enzyme N6-(dihydrolipoyl)lysine + NAD+ <=> Enzyme N6-(lipoyl)lysine + NADH + H+ (R07618, EC 1.8.1.4). Catalysed by dihydrolipoyl dehydrogenase: BS614_07805, BS614_21175, BS614_22950.
* Sinigrin-6-phosphate + H2O <=> Allyl isothiocyanate + Sulfate + D-Glucose 6-phosphate (R13792, EC 3.2.1.86). Catalysed by 6-phospho-beta-glucosidase: BS614_04750, BS614_08195, BS614_17330, BS614_17590, BS614_19705, BS614_21710, BS614_21770, BS614_22225, BS614_25795, BS614_25800, BS614_26580.

Other genes on the map
* BS614_00925: nitric oxide synthase oxygenase [K00491; EC 1.14.14.47]
* BS614_16515: hypothetical protein [K01006; EC 2.7.9.1]
* BS614_14795: phosphate acyltransferase [K03621; EC 2.3.1.274]

The pathway described above: Biosynthesis of secondary metabolites - Paenibacillus xylanexedens
KEGG pathway pxl01110

Modules complete in this genome
* Lysine biosynthesis, DAP aminotransferase pathway, aspartate => lysine (M00527)
* Valine/isoleucine biosynthesis, pyruvate => valine / 2-oxobutanoate => isoleucine (M00019)
* Cysteine biosynthesis, serine => cysteine (M00021)
* Shikimate pathway, phosphoenolpyruvate + erythrose-4P => chorismate (M00022)
* Riboflavin biosynthesis, plants and bacteria, GTP => riboflavin/FMN/FAD (M00125)
* C10-C20 isoprenoid biosynthesis, bacteria (M00364)
* Histidine biosynthesis, PRPP => histidine (M00026)
* Pantothenate biosynthesis, valine/L-aspartate => pantothenate (M00119)
* Threonine biosynthesis, aspartate => homoserine => threonine (M00018)
* C5 isoprenoid biosynthesis, non-mevalonate pathway (M00096)
* Leucine biosynthesis, 2-oxoisovalerate => 2-oxoisocaproate (M00432)
* dTDP-L-Rha biosynthesis, Glc-1P => dTDP-L-Rha (M00793)
